One subsystem of Path2Models BMID000000141938, a genome-scale metabolic model of Parvibaculum lavamentivorans (strain DS-1 / DSM 13023 / NCIMB 13966): 4 reactions and 8 genes.
The model assigns no subsystems; reactions are grouped by the KEGG pathway of their KEGG reaction, so a group may be only a fragment of its pathway. Arrows are two-way because the pipeline did not curate directions.

- 15(S)-HPETE(1-) + 2 glutathione ⇌ glutathione disulfide(2-) + H2O + 15(S)-HETE(1-) in the intracellular. Glutathione: 15-HPETE oxidoreductase (EC 1.11.1.9), encoded by Plav_0270 or Plav_2249.
- 2 glutathione + 5(S)-HPTE ⇌ glutathione disulfide(2-) + H2O + 5-hydroxy-6E,8Z,11Z,14Z-icosatetraenoate in the intracellular. Glutathione: 5-HPETE oxidoreductase (EC 1.11.1.9), encoded by Plav_0270 or Plav_2249.
- H(+) + an L-amino acid + leukotriene C4 ⇌ 5-L-glutamyl amino acid + leukotriene D4 in the intracellular. (5-Glutamyl)-peptide:amino-acid 5-glutamyltransferase (EC 2.3.2.2), encoded by Plav_0310 or Plav_1569 or Plav_3279 or MetaCyc_GHQA_315_MONOMER or MetaCyc_GHQA_1587_MONOMER.
- H2O + leukotriene D4 ⇌ leukotriene E4(1-) + glycine in the intracellular. R05055 (EC 2.3.2.-, 2.3.2.2, 3.4.13.19, 3.4.14.6), encoded by MetaCyc_GHQA_3637_MONOMER.

Genes: Plav_0270, Plav_2249, Plav_0310, Plav_1569, Plav_3279, MetaCyc_GHQA_315_MONOMER, MetaCyc_GHQA_1587_MONOMER, MetaCyc_GHQA_3637_MONOMER

Subsystem: Arachidonic acid metabolism